Escherichia_coli_O157:H7_str._Sakai_Metacyc (JunGeng/Microbiota-D3): cob(II)yrinate a,c-diamide biosynthesis I (early cobalt insertion)
Organism: Escherichia coli O157:H7 str. Sakai
3 reactions and 1 gene.

1. uroporphyrinogen-III C-methyltransferase;uroporphyrin-III (C2)-methyltransferase;S-adenosyl-L-methionine:uroporphyrinogen-III C-methyltransferase;uroporphyrinogen-III (C2)-methyltransferase
   S-Adenosyl-L-methionine + uroporphyrinogen-III => S-adenosyl-L-homocysteine + precorrin-1 + H+  (system)
   Genes: cysG [NP_312246.1]

2. uroporphyrinogen-III (C7)-methyltransferase;uroporphyrin-III (C7)-methyltransferase;precorrin-1 C-methyltransferase;S-adenosyl-L-methionine:precorrin-1 C-methyltransferase
   precorrin-1 + S-Adenosyl-L-methionine => S-adenosyl-L-homocysteine + precorrin-2  (system)
   Genes: cysG [NP_312246.1]

3. precorrin-2 dehydrogenase, EC 1.3.1.76
   precorrin-2 + NAD+ => NADH + 2 H+ + sirohydrochlorin  (system)
   Genes: cysG [NP_312246.1]